Transport reactions in Homo sapiens (part 26 of 35)
Subsystem of ecModel_batch (SysBioChalmers/EnzymeConstrained_humanModels), a genome-scale metabolic model of Homo sapiens. It holds 8210 reactions and 635 genes.

reaction | equation | compartment | EC | gene rule | PMID
HMR 8505 | lactaldehyde [cytosol] → lactaldehyde [mitochondria] | several | - | - | -
(reversible) | lactaldehyde [mitochondria] → lactaldehyde [cytosol] | several | - | - | -
HMR 8510 | (R)-S-lactoylglutathione [cytosol] → (R)-S-lactoylglutathione [mitochondria] | several | - | - | -
(reversible) | (R)-S-lactoylglutathione [mitochondria] → (R)-S-lactoylglutathione [cytosol] | several | - | - | -
HMR_8532 | formaldehyde [cytosol] → formaldehyde [mitochondria] | several | - | - | -
(reversible) | formaldehyde [mitochondria] → formaldehyde [cytosol] | several | - | - | -
HMR 3867 | formaldehyde [cytosol] → formaldehyde [peroxisome] | several | - | - | -
(reversible) | formaldehyde [peroxisome] → formaldehyde [cytosol] | several | - | - | -
HMR_8531 | formaldehyde [cytosol] → formaldehyde [lysosome] | several | - | - | -
(reversible) | formaldehyde [lysosome] → formaldehyde [cytosol] | several | - | - | -
Free Diffusion (reversible) | formaldehyde [cytosol] → formaldehyde [extracellular] | several | 4.2.1.1 | - | -
Free Diffusion | formaldehyde [extracellular] → formaldehyde [cytosol] | several | 4.2.1.1 | - | -
HMR_8562 | indole-3-acetaldehyde [cytosol] → indole-3-acetaldehyde [mitochondria] | several | - | - | -
(reversible) | indole-3-acetaldehyde [mitochondria] → indole-3-acetaldehyde [cytosol] | several | - | - | -
HMR 8776 | hydroxypyruvate [cytosol] → hydroxypyruvate [mitochondria] | several | - | - | -
(reversible) | hydroxypyruvate [mitochondria] → hydroxypyruvate [cytosol] | several | - | - | -
HMR_4469 | hydroxypyruvate [cytosol] → hydroxypyruvate [peroxisome] | several | - | - | -
(reversible) | hydroxypyruvate [peroxisome] → hydroxypyruvate [cytosol] | several | - | - | -
HMR_8785 | imidazole-4-acetaldehyde [cytosol] → imidazole-4-acetaldehyde [mitochondria] | several | - | - | -
(reversible) | imidazole-4-acetaldehyde [mitochondria] → imidazole-4-acetaldehyde [cytosol] | several | - | - | -
HMR_8891 | sn-glycerol-3-phosphate [cytosol] → sn-glycerol-3-phosphate [mitochondria] | several | - | - | -
HMR_9675 | glycolate [mitochondria] → glycolate [cytosol] | several | - | - | -
HMR_7705 | glycolate [cytosol] → glycolate [peroxisome] | several | - | - | -
Diffusion of Glycolate | glycolate [cytosol] → glycolate [extracellular] | several | - | - | -
Diffusion of Glycolate (reversible) | glycolate [extracellular] → glycolate [cytosol] | several | - | - | -
(reversible) | glycolate [cytosol] → glycolate [mitochondria] | several | - | - | -
HMR_9676 | indoleacetate [mitochondria] → indoleacetate [cytosol] | several | - | - | -
Transport of Indole-3-Acetate | indoleacetate [cytosol] → indoleacetate [extracellular] | several | - | - | -
Transport of Indole-3-Acetate (reversible) | indoleacetate [extracellular] → indoleacetate [cytosol] | several | - | - | -
(reversible) | indoleacetate [cytosol] → indoleacetate [mitochondria] | several | - | - | -
HMR_9677 | L-1-pyrroline-3-hydroxy-5-carboxylate [mitochondria] → L-1-pyrroline-3-hydroxy-5-carboxylate [cytosol] | several | - | - | -
(reversible) | L-1-pyrroline-3-hydroxy-5-carboxylate [cytosol] → L-1-pyrroline-3-hydroxy-5-carboxylate [mitochondria] | several | - | - | -
HMR 1135 | 20-COOH-LTB4 [cytosol] → 20-COOH-LTB4 [peroxisome] | several | - | - | -
(reversible) | 20-COOH-LTB4 [peroxisome] → 20-COOH-LTB4 [cytosol] | several | - | - | -
Transport of W-Carboxy Leukotriene B4, Active Transport | 20-COOH-LTB4 [cytosol] + ATP [cytosol] + H2O [cytosol] → ADP [cytosol] + H+ [cytosol] + Pi [cytosol] + 20-COOH-LTB4 [extracellular] | several | - | - | -
HMR_1443 | (R)-mevalonate [cytosol] → (R)-mevalonate [peroxisome] | several | - | SLC16A1 or ENSG00000281917 | -
(reversible) | (R)-mevalonate [peroxisome] → (R)-mevalonate [cytosol] | several | - | SLC16A1 or ENSG00000281917 | -
Transport of (R)-Mevalonate | (R)-mevalonate [cytosol] → (R)-mevalonate [extracellular] | several | - | - | -
Transport of (R)-Mevalonate (reversible) | (R)-mevalonate [extracellular] → (R)-mevalonate [cytosol] | several | - | - | -
HMR_2093 | 17beta-estradiol-3,4-quinone [cytosol] → 17beta-estradiol-3,4-quinone [peroxisome] | several | - | - | -
(reversible) | 17beta-estradiol-3,4-quinone [peroxisome] → 17beta-estradiol-3,4-quinone [cytosol] | several | - | - | -
HMR_2092 | 17beta-estradiol-3,4-quinone [cytosol] → 17beta-estradiol-3,4-quinone [endoplasmic reticulum] | several | - | - | -
(reversible) | 17beta-estradiol-3,4-quinone [endoplasmic reticulum] → 17beta-estradiol-3,4-quinone [cytosol] | several | - | - | -
HMR_2407 | (6Z,9Z,12Z,15Z,18Z)-tetracosapentaenoyl-CoA [cytosol] → (6Z,9Z,12Z,15Z,18Z)-tetracosapentaenoyl-CoA [peroxisome] | several | - | ABCD1 | -
(reversible) | (6Z,9Z,12Z,15Z,18Z)-tetracosapentaenoyl-CoA [peroxisome] → (6Z,9Z,12Z,15Z,18Z)-tetracosapentaenoyl-CoA [cytosol] | several | - | ABCD1 | -
Fatty Acid Intracellular Transport, Mitochondrial | (6Z,9Z,12Z,15Z,18Z)-tetracosapentaenoyl-CoA [cytosol] → (6Z,9Z,12Z,15Z,18Z)-tetracosapentaenoyl-CoA [mitochondria] | several | - | - | -
Fatty Acid Intracellular Transport, Mitochondrial (reversible) | (6Z,9Z,12Z,15Z,18Z)-tetracosapentaenoyl-CoA [mitochondria] → (6Z,9Z,12Z,15Z,18Z)-tetracosapentaenoyl-CoA [cytosol] | several | - | - | -
HMR_2509 | (6Z,9Z,12Z,15Z,18Z,21Z)-tetracosahexaenoyl-CoA [cytosol] → (6Z,9Z,12Z,15Z,18Z,21Z)-tetracosahexaenoyl-CoA [peroxisome] | several | - | ABCD1 | -
(reversible) | (6Z,9Z,12Z,15Z,18Z,21Z)-tetracosahexaenoyl-CoA [peroxisome] → (6Z,9Z,12Z,15Z,18Z,21Z)-tetracosahexaenoyl-CoA [cytosol] | several | - | ABCD1 | -
HMR_2547 | 5-oxo-EPE [cytosol] → 5-oxo-EPE [peroxisome] | several | - | - | -
(reversible) | 5-oxo-EPE [peroxisome] → 5-oxo-EPE [cytosol] | several | - | - | -
HMR 3018 | tricosanoyl-CoA [cytosol] → tricosanoyl-CoA [peroxisome] | several | - | ABCD1 | -
(reversible) | tricosanoyl-CoA [peroxisome] → tricosanoyl-CoA [cytosol] | several | - | ABCD1 | -
HMR 3021 | 12,15,18,21-tetracosatetraenoyl-CoA [cytosol] → 12,15,18,21-tetracosatetraenoyl-CoA [peroxisome] | several | - | ABCD1 | -
(reversible) | 12,15,18,21-tetracosatetraenoyl-CoA [peroxisome] → 12,15,18,21-tetracosatetraenoyl-CoA [cytosol] | several | - | ABCD1 | -
HMR_3022 | hexacosanoyl-CoA [cytosol] → hexacosanoyl-CoA [peroxisome] | several | - | ABCD1 | -
(reversible) | hexacosanoyl-CoA [peroxisome] → hexacosanoyl-CoA [cytosol] | several | - | ABCD1 | -
HMR_3024 | (9Z,12Z,15Z,18Z,21Z)-tetracosapentaenoyl-CoA [cytosol] → (9Z,12Z,15Z,18Z,21Z)-tetracosapentaenoyl-CoA [peroxisome] | several | - | ABCD1 | -
(reversible) | (9Z,12Z,15Z,18Z,21Z)-tetracosapentaenoyl-CoA [peroxisome] → (9Z,12Z,15Z,18Z,21Z)-tetracosapentaenoyl-CoA [cytosol] | several | - | ABCD1 | -
Fatty Acid Intracellular Transport, Mitochondrial | (9Z,12Z,15Z,18Z,21Z)-tetracosapentaenoyl-CoA [cytosol] → (9Z,12Z,15Z,18Z,21Z)-tetracosapentaenoyl-CoA [mitochondria] | several | - | - | -
Fatty Acid Intracellular Transport, Mitochondrial (reversible) | (9Z,12Z,15Z,18Z,21Z)-tetracosapentaenoyl-CoA [mitochondria] → (9Z,12Z,15Z,18Z,21Z)-tetracosapentaenoyl-CoA [cytosol] | several | - | - | -
HMR_3025 | (9Z,12Z,15Z,18Z)-tetracosatetraenoyl-CoA [cytosol] → (9Z,12Z,15Z,18Z)-tetracosatetraenoyl-CoA [peroxisome] | several | - | ABCD1 | -
(reversible) | (9Z,12Z,15Z,18Z)-tetracosatetraenoyl-CoA [peroxisome] → (9Z,12Z,15Z,18Z)-tetracosatetraenoyl-CoA [cytosol] | several | - | ABCD1 | -
Fatty Acid Intracellular Transport, Mitochondrial | (9Z,12Z,15Z,18Z)-tetracosatetraenoyl-CoA [cytosol] → (9Z,12Z,15Z,18Z)-tetracosatetraenoyl-CoA [mitochondria] | several | - | - | -
Fatty Acid Intracellular Transport, Mitochondrial (reversible) | (9Z,12Z,15Z,18Z)-tetracosatetraenoyl-CoA [mitochondria] → (9Z,12Z,15Z,18Z)-tetracosatetraenoyl-CoA [cytosol] | several | - | - | -
HMR_3948 | isopentenyl-pPP [cytosol] → isopentenyl-pPP [peroxisome] | several | - | - | -
(reversible) | isopentenyl-pPP [peroxisome] → isopentenyl-pPP [cytosol] | several | - | - | -
Isopentenyl Diphosphate Transport, Endoplasmatic Reticulum (reversible) | isopentenyl-pPP [cytosol] → isopentenyl-pPP [endoplasmic reticulum] | several | 5.3.3.2 | - | -
Isopentenyl Diphosphate Transport, Endoplasmatic Reticulum | isopentenyl-pPP [endoplasmic reticulum] → isopentenyl-pPP [cytosol] | several | 5.3.3.2 | - | -
HMR_4647 | xanthine [cytosol] → xanthine [peroxisome] | several | - | - | -
(reversible) | xanthine [peroxisome] → xanthine [cytosol] | several | - | - | -
Transport of Xanthine (reversible) | xanthine [cytosol] → xanthine [extracellular] | several | - | - | -
Transport of Xanthine | xanthine [extracellular] → xanthine [cytosol] | several | - | - | -
HMR_4945 | formyl-CoA [cytosol] → formyl-CoA [peroxisome] | several | - | - | -
(reversible) | formyl-CoA [peroxisome] → formyl-CoA [cytosol] | several | - | - | -
HMR_5414 | sn-glycerol-3-phosphate [cytosol] → sn-glycerol-3-phosphate [peroxisome] | several | - | - | -
(reversible) | sn-glycerol-3-phosphate [peroxisome] → sn-glycerol-3-phosphate [cytosol] | several | - | - | -
Transport of Glycerophosphoric Acid (reversible) | sn-glycerol-3-phosphate [cytosol] → sn-glycerol-3-phosphate [extracellular] | several | - | - | -
Transport of Glycerophosphoric Acid | sn-glycerol-3-phosphate [extracellular] → sn-glycerol-3-phosphate [cytosol] | several | - | - | -
Formation of Glycerol-3-Phosphate (reversible) | sn-glycerol-3-phosphate → Glycerol 2-Phosphate | cytosol | 3.1.1.4 | - | -
Formation of Glycerol-3-Phosphate | Glycerol 2-Phosphate → sn-glycerol-3-phosphate | cytosol | 3.1.1.4 | - | -
Transport of Glycerol-2-Phosphate | 2 H+ [cytosol] + Glycerol 2-Phosphate [cytosol] → 2 H+ [extracellular] + Glycerol 2-Phosphate [extracellular] | several | - | - | -
Transport of Glycerol-2-Phosphate (reversible) | 2 H+ [extracellular] + Glycerol 2-Phosphate [extracellular] → 2 H+ [cytosol] + Glycerol 2-Phosphate [cytosol] | several | - | - | -
HMR_7590 | acylglycerone-phosphate [cytosol] → acylglycerone-phosphate [peroxisome] | several | - | - | -
(reversible) | acylglycerone-phosphate [peroxisome] → acylglycerone-phosphate [cytosol] | several | - | - | -
HMR_7596 | alkyl-glycerone-3-phosphate [cytosol] → alkyl-glycerone-3-phosphate [peroxisome] | several | - | - | -
(reversible) | alkyl-glycerone-3-phosphate [peroxisome] → alkyl-glycerone-3-phosphate [cytosol] | several | - | - | -
HMR_8020 | 1-piperideine-6-carboxylate [cytosol] → 1-piperideine-6-carboxylate [peroxisome] | several | - | - | -
(reversible) | 1-piperideine-6-carboxylate [peroxisome] → 1-piperideine-6-carboxylate [cytosol] | several | - | - | -
HMR_8422 | 1-alkyldihydroxyacetone-phosphate [cytosol] → 1-alkyldihydroxyacetone-phosphate [peroxisome] | several | - | - | -
(reversible) | 1-alkyldihydroxyacetone-phosphate [peroxisome] → 1-alkyldihydroxyacetone-phosphate [cytosol] | several | - | - | -
Oxaloacetate transport, glycosomal | OAA [peroxisome] → OAA [cytosol] | several | - | - | -
Transport of Oxaloacetate, Proton Symport | H+ [cytosol] + OAA [cytosol] → H+ [extracellular] + OAA [extracellular] | several | 5.3.2.2 | - | -
Transport of Oxaloacetate, Proton Symport (reversible) | H+ [extracellular] + OAA [extracellular] → H+ [cytosol] + OAA [cytosol] | several | 5.3.2.2 | - | -
(reversible) | OAA [cytosol] → OAA [peroxisome] | several | - | - | -
HMR_4274 | deamido-NAD [cytosol] → deamido-NAD [nucleus] | several | - | - | -
(reversible) | deamido-NAD [nucleus] → deamido-NAD [cytosol] | several | - | - | -
HMR_4275 | nicotinate ribonucleotide [cytosol] → nicotinate ribonucleotide [nucleus] | several | - | - | -
(reversible) | nicotinate ribonucleotide [nucleus] → nicotinate ribonucleotide [cytosol] | several | - | - | -
Transport of Nicotinate D-Ribonucleotide (reversible) | nicotinate ribonucleotide [cytosol] → nicotinate ribonucleotide [extracellular] | several | - | - | -
Transport of Nicotinate D-Ribonucleotide | nicotinate ribonucleotide [extracellular] → nicotinate ribonucleotide [cytosol] | several | - | - | -
HMR_4535 | CMP-N-acetylneuraminate [cytosol] → CMP-N-acetylneuraminate [nucleus] | several | - | SLC35A1 | -
(reversible) | CMP-N-acetylneuraminate [nucleus] → CMP-N-acetylneuraminate [cytosol] | several | - | SLC35A1 | -
HMR_7693 | CMP [Golgi apparatus] + CMP-N-acetylneuraminate [cytosol] → CMP [cytosol] + CMP-N-acetylneuraminate [Golgi apparatus] | several | - | SLC35A1 | -
(reversible) | CMP [cytosol] + CMP-N-acetylneuraminate [Golgi apparatus] → CMP [Golgi apparatus] + CMP-N-acetylneuraminate [cytosol] | several | - | SLC35A1 | -
HMR_4538 | 4alpha-hydroxytetrahydrobiopterin [cytosol] → 4alpha-hydroxytetrahydrobiopterin [nucleus] | several | - | - | -
(reversible) | 4alpha-hydroxytetrahydrobiopterin [nucleus] → 4alpha-hydroxytetrahydrobiopterin [cytosol] | several | - | - | -
HMR_5423 | CTP [cytosol] → CTP [nucleus] | several | - | - | -
(reversible) | CTP [nucleus] → CTP [cytosol] | several | - | - | -
HMR_5424 | N-acetylneuraminate [cytosol] → N-acetylneuraminate [nucleus] | several | - | - | -
(reversible) | N-acetylneuraminate [nucleus] → N-acetylneuraminate [cytosol] | several | - | - | -
HMR_7196 | H+ [cytosol] + N-acetylneuraminate [cytosol] → H+ [lysosome] + N-acetylneuraminate [lysosome] | several | - | SLC17A5 | -
(reversible) | H+ [lysosome] + N-acetylneuraminate [lysosome] → H+ [cytosol] + N-acetylneuraminate [cytosol] | several | - | SLC17A5 | -
N-Acetylneuraminate Export | N-acetylneuraminate [cytosol] → N-acetylneuraminate [extracellular] | several | - | - | -
N-Acetylneuraminate Proton Symport | H+ [extracellular] + N-acetylneuraminate [extracellular] → H+ [cytosol] + N-acetylneuraminate [cytosol] | several | 3.1.4.12 | - | -
HMR 6617 | thioredoxin [cytosol] → thioredoxin [nucleus] | several | - | - | -
(reversible) | thioredoxin [nucleus] → thioredoxin [cytosol] | several | - | - | -
Active Transport | thioredoxin [cytosol] → thioredoxin [mitochondria] | several | 3.4.19.9 | - | -
HMR 6619 | oxidized thioredoxin [cytosol] → oxidized thioredoxin [nucleus] | several | - | - | -
(reversible) | oxidized thioredoxin [nucleus] → oxidized thioredoxin [cytosol] | several | - | - | -
HMR_7653 | 5-pp-inspP5 [cytosol] → 5-pp-inspP5 [nucleus] | several | - | - | -
(reversible) | 5-pp-inspP5 [nucleus] → 5-pp-inspP5 [cytosol] | several | - | - | -
HMR_7664 | biocytin [cytosol] → biocytin [nucleus] | several | - | - | -
(reversible) | biocytin [nucleus] → biocytin [cytosol] | several | - | - | -
HMR_7857 | dTTP [cytosol] → dTTP [nucleus] | several | - | - | -
(reversible) | dTTP [nucleus] → dTTP [cytosol] | several | - | - | -
Transport of dTTP into Mitochondria | dTTP [cytosol] → dTTP [mitochondria] | several | - | - | -
HMR_7860 | dCTP [cytosol] → dCTP [nucleus] | several | - | - | -
(reversible) | dCTP [nucleus] → dCTP [cytosol] | several | - | - | -
Transport of dCTP into Mitochondria | dCTP [cytosol] → dCTP [mitochondria] | several | - | - | -
HMR_7861 | dATP [cytosol] → dATP [nucleus] | several | - | - | -
(reversible) | dATP [nucleus] → dATP [cytosol] | several | - | - | -
Transport of dATP into Mitochondria | dATP [cytosol] → dATP [mitochondria] | several | - | - | -
HMR_7862 | dGTP [cytosol] → dGTP [nucleus] | several | - | - | -
(reversible) | dGTP [nucleus] → dGTP [cytosol] | several | - | - | -
Transport of dGTP into Mitochondria | dGTP [cytosol] → dGTP [mitochondria] | several | - | - | -
HMR_7877 | dIDP [cytosol] → dIDP [nucleus] | several | - | - | -
(reversible) | dIDP [nucleus] → dIDP [cytosol] | several | - | - | -
HMR_8082 | cGMP [cytosol] → cGMP [nucleus] | several | - | - | -
(reversible) | cGMP [nucleus] → cGMP [cytosol] | several | - | - | -
HMR 8084 | cGMP [cytosol] → cGMP [Golgi apparatus] | several | - | - | -
(reversible) | cGMP [Golgi apparatus] → cGMP [cytosol] | several | - | - | -
CGMP Transport (ATP-Dependent) | ATP [cytosol] + cGMP [cytosol] + H2O [cytosol] → ADP [cytosol] + cGMP [extracellular] + H+ [cytosol] + Pi [cytosol] | several | - | ABCC5 or ABCC11 or ABCC4 | -
HMR_8639 | DNA [cytosol] → DNA [nucleus] | several | - | - | -
(reversible) | DNA [nucleus] → DNA [cytosol] | several | - | - | -
HMR_8837 | phosphatidylinositol-4,5-bisphosphate [cytosol] → phosphatidylinositol-4,5-bisphosphate [nucleus] | several | - | - | -
(reversible) | phosphatidylinositol-4,5-bisphosphate [nucleus] → phosphatidylinositol-4,5-bisphosphate [cytosol] | several | - | - | -
HMR_8838 | 1-phosphatidyl-1D-myo-inositol-4-phosphate [cytosol] → 1-phosphatidyl-1D-myo-inositol-4-phosphate [nucleus] | several | - | - | -
(reversible) | 1-phosphatidyl-1D-myo-inositol-4-phosphate [nucleus] → 1-phosphatidyl-1D-myo-inositol-4-phosphate [cytosol] | several | - | - | -
HMR_8839 | 1D-myo-inositol-1,3,4,5,6-pentakisphosphate [cytosol] → 1D-myo-inositol-1,3,4,5,6-pentakisphosphate [nucleus] | several | - | - | -
(reversible) | 1D-myo-inositol-1,3,4,5,6-pentakisphosphate [nucleus] → 1D-myo-inositol-1,3,4,5,6-pentakisphosphate [cytosol] | several | - | - | -
HMR_8840 | 1D-myo-inositol-1,3,4,6-tetrakisphosphate [cytosol] → 1D-myo-inositol-1,3,4,6-tetrakisphosphate [nucleus] | several | - | - | -
(reversible) | 1D-myo-inositol-1,3,4,6-tetrakisphosphate [nucleus] → 1D-myo-inositol-1,3,4,6-tetrakisphosphate [cytosol] | several | - | - | -
HMR_8841 | 1D-myo-inositol-1,4-bisphosphate [cytosol] → 1D-myo-inositol-1,4-bisphosphate [nucleus] | several | - | - | -
(reversible) | 1D-myo-inositol-1,4-bisphosphate [nucleus] → 1D-myo-inositol-1,4-bisphosphate [cytosol] | several | - | - | -
HMR_8842 | inositol-1-phosphate [cytosol] → inositol-1-phosphate [nucleus] | several | - | - | -
(reversible) | inositol-1-phosphate [nucleus] → inositol-1-phosphate [cytosol] | several | - | - | -
HMR_8843 | myo-inositol-hexakisphosphate [cytosol] → myo-inositol-hexakisphosphate [nucleus] | several | - | - | -
(reversible) | myo-inositol-hexakisphosphate [nucleus] → myo-inositol-hexakisphosphate [cytosol] | several | - | - | -
HMR_8844 | 1D-myo-inositol-bisdiphosphate-tetrakisphosphate [cytosol] → 1D-myo-inositol-bisdiphosphate-tetrakisphosphate [nucleus] | several | - | - | -
(reversible) | 1D-myo-inositol-bisdiphosphate-tetrakisphosphate [nucleus] → 1D-myo-inositol-bisdiphosphate-tetrakisphosphate [cytosol] | several | - | - | -
HMR_8845 | triphosphate [cytosol] → triphosphate [nucleus] | several | - | - | -
(reversible) | triphosphate [nucleus] → triphosphate [cytosol] | several | - | - | -
HMR_8894 | GMP [cytosol] → GMP [nucleus] | several | - | - | -
(reversible) | GMP [nucleus] → GMP [cytosol] | several | - | - | -
HMR 7727 | GMP [cytosol] → GMP [lysosome] | several | - | - | -
(reversible) | GMP [lysosome] → GMP [cytosol] | several | - | - | -
HMR_7331 | GMP [cytosol] → GMP [Golgi apparatus] | several | - | - | -
HMR_7733 | GDP-L-fucose [cytosol] + GMP [Golgi apparatus] → GDP-L-fucose [Golgi apparatus] + GMP [cytosol] | several | - | SLC35C1 | -
(reversible) | GDP-L-fucose [Golgi apparatus] + GMP [cytosol] → GDP-L-fucose [cytosol] + GMP [Golgi apparatus] | several | - | SLC35C1 | -
(reversible) | GMP [Golgi apparatus] → GMP [cytosol] | several | - | - | -
HMR_8909 | IDP [cytosol] → IDP [nucleus] | several | - | - | -
(reversible) | IDP [nucleus] → IDP [cytosol] | several | - | - | -
HMR_9673 | tetrahydrobiopterin [nucleus] → tetrahydrobiopterin [cytosol] | several | - | - | -
Transport of 5,6,7,8-Tetrahydrobiopterin | tetrahydrobiopterin [cytosol] → tetrahydrobiopterin [extracellular] | several | - | - | -
Transport of 5,6,7,8-Tetrahydrobiopterin (reversible) | tetrahydrobiopterin [extracellular] → tetrahydrobiopterin [cytosol] | several | - | - | -
(reversible) | tetrahydrobiopterin [cytosol] → tetrahydrobiopterin [nucleus] | several | - | - | -
HMR_8638 | se-adenosylselenomethionine [cytosol] → se-adenosylselenomethionine [nucleus] | several | - | - | -
(reversible) | se-adenosylselenomethionine [nucleus] → se-adenosylselenomethionine [cytosol] | several | - | - | -
HMR_8642 | se-adenosyl-L-selenohomocysteine [cytosol] → se-adenosyl-L-selenohomocysteine [nucleus] | several | - | - | -
(reversible) | se-adenosyl-L-selenohomocysteine [nucleus] → se-adenosyl-L-selenohomocysteine [cytosol] | several | - | - | -
HMR_0791 | D-galactosyl-N-acylsphingosine [cytosol] → D-galactosyl-N-acylsphingosine [lysosome] | several | - | - | -
(reversible) | D-galactosyl-N-acylsphingosine [lysosome] → D-galactosyl-N-acylsphingosine [cytosol] | several | - | - | -
HMR_8205 | D-galactosyl-N-acylsphingosine [cytosol] → D-galactosyl-N-acylsphingosine [Golgi apparatus] | several | - | - | -
(reversible) | D-galactosyl-N-acylsphingosine [Golgi apparatus] → D-galactosyl-N-acylsphingosine [cytosol] | several | - | - | -
Galactocerebroside Intracellular Transport | D-galactosyl-N-acylsphingosine [cytosol] → D-galactosyl-N-acylsphingosine [endoplasmic reticulum] | several | - | - | -
Galactocerebroside Intracellular Transport (reversible) | D-galactosyl-N-acylsphingosine [endoplasmic reticulum] → D-galactosyl-N-acylsphingosine [cytosol] | several | - | - | -
Galactocerebroside Intracellular Transport | D-galactosyl-N-acylsphingosine [cytosol] → D-galactosyl-N-acylsphingosine [nucleus] | several | - | - | -
Galactocerebroside Intracellular Transport (reversible) | D-galactosyl-N-acylsphingosine [nucleus] → D-galactosyl-N-acylsphingosine [cytosol] | several | - | - | -
HMR_0796 | SM pool [cytosol] → SM pool [lysosome] | several | - | - | -
HMR 5249 | SM pool [lysosome] → SM pool [endoplasmic reticulum] | several | - | - | -
(reversible) | SM pool [endoplasmic reticulum] → SM pool [cytosol] | several | - | - | -
HMR_8241 | SM pool [cytosol] → SM pool [Golgi apparatus] | several | - | - | -
Vesicle Transport of Sphingomyelin from Golgi to Extracellular | SM pool [Golgi apparatus] → SM pool [extracellular] | several | - | - | -
Endocytosis of Sphingomyelin | ATP [lysosome] + H2O [lysosome] + SM pool [extracellular] → ADP [lysosome] + H+ [lysosome] + Pi [lysosome] + SM pool [lysosome] | several | - | - | -
(reversible) | SM pool [lysosome] → SM pool [cytosol] | several | - | - | -
HMR 0771 | SM pool [cytosol] → SM pool [endoplasmic reticulum] | several | - | - | -
Transport of Sphingomyeline | SM pool [cytosol] → SM pool [extracellular] | several | - | - | -
Extracellular Transport of Sphingomyeline, Active Transport (arm) | ATP + H2O + SM pool → pmet_SPHMYLN_HsATPte | cytosol | - | ABCB1 or ABCC1 or ENSG00000278183 | -
Extracellular Transport of Sphingomyeline, Active Transport (No1) | 9.4162e-05 prot_P08183 [extracellular] + pmet_SPHMYLN_HsATPte [cytosol] → ADP [cytosol] + H+ [cytosol] + Pi [cytosol] + SM pool [extracellular] | several | - | ABCB1 | -
Extracellular Transport of Sphingomyeline, Active Transport (No2) | 9.4162e-05 prot_P33527 [extracellular] + pmet_SPHMYLN_HsATPte [cytosol] → ADP [cytosol] + H+ [cytosol] + Pi [cytosol] + SM pool [extracellular] | several | - | ABCC1 | -
(reversible) | SM pool [Golgi apparatus] → SM pool [cytosol] | several | - | - | -
HMR_0802 | globotriaosylceramide [cytosol] → globotriaosylceramide [lysosome] | several | - | - | -
(reversible) | globotriaosylceramide [lysosome] → globotriaosylceramide [cytosol] | several | - | - | -
HMR 0831 | GM1 [cytosol] → GM1 [lysosome] | several | - | - | -
(reversible) | GM1 [lysosome] → GM1 [cytosol] | several | - | - | -
HMR 0913 | psychosine [cytosol] → psychosine [lysosome] | several | - | - | -
(reversible) | psychosine [lysosome] → psychosine [cytosol] | several | - | - | -
HMR_0929 | PAPS [cytosol] → PAPS [lysosome] | several | - | - | -
(reversible) | PAPS [lysosome] → PAPS [cytosol] | several | - | - | -
HMR_7740 | PAPS [cytosol] → PAPS [Golgi apparatus] | several | - | SLC35B2 | -
(reversible) | PAPS [Golgi apparatus] → PAPS [cytosol] | several | - | SLC35B2 | -
HMR_2040 | estrone [cytosol] → estrone [lysosome] | several | - | - | -
(reversible) | estrone [lysosome] → estrone [cytosol] | several | - | - | -
HMR_2039 | estrone [cytosol] → estrone [endoplasmic reticulum] | several | - | - | -
(reversible) | estrone [endoplasmic reticulum] → estrone [cytosol] | several | - | - | -
Transport of Estrone, Extracellular | ATP [cytosol] + estrone [cytosol] + H2O [cytosol] → ADP [cytosol] + H+ [cytosol] + Pi [cytosol] + estrone [extracellular] | several | - | - | -
HMR 2090 | 17beta-estradiol-3,4-semiquinone [cytosol] → 17beta-estradiol-3,4-semiquinone [lysosome] | several | - | - | -
(reversible) | 17beta-estradiol-3,4-semiquinone [lysosome] → 17beta-estradiol-3,4-semiquinone [cytosol] | several | - | - | -
HMR_2101 | 17beta-estradiol-2,3-semiquinone [cytosol] → 17beta-estradiol-2,3-semiquinone [lysosome] | several | - | - | -
(reversible) | 17beta-estradiol-2,3-semiquinone [lysosome] → 17beta-estradiol-2,3-semiquinone [cytosol] | several | - | - | -
HMR_4962 | N-acetylglucosamine [lysosome] → N-acetylglucosamine [cytosol] | several | - | - | -
HMR_4960 | N-acetylglucosamine [cytosol] → N-acetylglucosamine [endoplasmic reticulum] | several | - | - | -
(reversible) | N-acetylglucosamine [endoplasmic reticulum] → N-acetylglucosamine [lysosome] | several | - | - | -
HMR_4961 | N-acetylglucosamine [lysosome] → N-acetylglucosamine [endoplasmic reticulum] | several | - | - | -
(reversible) | N-acetylglucosamine [endoplasmic reticulum] → N-acetylglucosamine [cytosol] | several | - | - | -
HMR 7199 | L-serine [cytosol] → L-serine [lysosome] | several | - | - | -
HMR 7198 | L-serine [lysosome] → L-serine [endoplasmic reticulum] | several | - | - | -
(reversible) | L-serine [endoplasmic reticulum] → L-serine [lysosome] | several | - | - | -
(reversible) | L-serine [lysosome] → L-serine [cytosol] | several | - | - | -
HMR 7431 | L-serine [cytosol] → L-serine [Golgi apparatus] | several | - | - | -
HMR 7432 | L-serine [Golgi apparatus] → L-serine [lysosome] | several | - | - | -
(reversible) | L-serine [lysosome] → L-serine [Golgi apparatus] | several | - | - | -
(reversible) | L-serine [Golgi apparatus] → L-serine [cytosol] | several | - | - | -
HMR_7283 | L-asparagine [cytosol] → L-asparagine [lysosome] | several | - | - | -
HMR_7284 | L-asparagine [lysosome] → L-asparagine [endoplasmic reticulum] | several | - | - | -
(reversible) | L-asparagine [endoplasmic reticulum] → L-asparagine [lysosome] | several | - | - | -
(reversible) | L-asparagine [lysosome] → L-asparagine [cytosol] | several | - | - | -
HMR_7470 | UDP-N-acetyl-D-galactosamine [cytosol] → UDP-N-acetyl-D-galactosamine [lysosome] | several | - | - | -
(reversible) | UDP-N-acetyl-D-galactosamine [lysosome] → UDP-N-acetyl-D-galactosamine [cytosol] | several | - | - | -
HMR_7433 | UDP-N-acetyl-D-galactosamine [cytosol] + UMP [Golgi apparatus] → UDP-N-acetyl-D-galactosamine [Golgi apparatus] + UMP [cytosol] | several | - | SLC35A2 | -
(reversible) | UDP-N-acetyl-D-galactosamine [Golgi apparatus] + UMP [cytosol] → UDP-N-acetyl-D-galactosamine [cytosol] + UMP [Golgi apparatus] | several | - | SLC35A2 | -
HMR_8369 | UDP-N-acetyl-D-galactosamine [cytosol] + UMP [endoplasmic reticulum] → UDP-N-acetyl-D-galactosamine [endoplasmic reticulum] + UMP [cytosol] | several | - | SLC35D1 | -
(reversible) | UDP-N-acetyl-D-galactosamine [endoplasmic reticulum] + UMP [cytosol] → UDP-N-acetyl-D-galactosamine [cytosol] + UMP [endoplasmic reticulum] | several | - | SLC35D1 | -
HMR_4879 | UDP-glucose [cytosol] + UMP [endoplasmic reticulum] → UDP-glucose [endoplasmic reticulum] + UMP [cytosol] | several | - | - | -
(reversible) | UDP-glucose [endoplasmic reticulum] → UDP-glucose [cytosol] | several | - | - | -
HMR_8857 | UDP-glucose [cytosol] + UMP [Golgi apparatus] → UDP-glucose [Golgi apparatus] + UMP [cytosol] | several | - | SLC35A3 or SLC35D2 or SLC35B4 or SLC35D2-HSD17B3 | -
(reversible) | UDP-glucose [Golgi apparatus] + UMP [cytosol] → UDP-glucose [cytosol] + UMP [Golgi apparatus] | several | - | SLC35A3 or SLC35D2 or SLC35B4 or SLC35D2-HSD17B3 | -
HMR_4878 | UDP-glucose [cytosol] → UDP-glucose [endoplasmic reticulum] | several | - | - | -
(reversible) | UDP-glucose [endoplasmic reticulum] + UMP [cytosol] → UDP-glucose [cytosol] + UMP [endoplasmic reticulum] | several | - | - | -
HMR_4880 | UDP-glucuronate [cytosol] + UMP [endoplasmic reticulum] → UDP-glucuronate [endoplasmic reticulum] + UMP [cytosol] | several | - | SLC35D1 | -
(reversible) | UDP-glucuronate [endoplasmic reticulum] → UDP-glucuronate [cytosol] | several | - | - | -
HMR_7204 | UDP-glucuronate [cytosol] + UMP [Golgi apparatus] → UDP-glucuronate [Golgi apparatus] + UMP [cytosol] | several | - | - | -
(reversible) | UDP-glucuronate [Golgi apparatus] + UMP [cytosol] → UDP-glucuronate [cytosol] + UMP [Golgi apparatus] | several | - | - | -
HMR_4123 | UDP-glucuronate [cytosol] → UDP-glucuronate [endoplasmic reticulum] | several | - | - | -
(reversible) | UDP-glucuronate [endoplasmic reticulum] + UMP [cytosol] → UDP-glucuronate [cytosol] + UMP [endoplasmic reticulum] | several | - | SLC35D1 | -
Transport of UDP-Glucuronate (reversible) | UDP-glucuronate [cytosol] → UDP-glucuronate [extracellular] | several | - | - | -
Transport of UDP-Glucuronate | UDP-glucuronate [extracellular] → UDP-glucuronate [cytosol] | several | - | - | -
(arm) | UDP-glucuronate + UDP-N-acetylglucosamine → pmet_HMR_7568 | cytosol | - | HAS3 or HAS1 or HAS2 | -
(No1) | pmet_HMR_7568 [cytosol] + 4027.52 prot_O00219 [extracellular] → hyaluronan biosynthesis, precursor 1 [extracellular] + 2 UDP [cytosol] | several | - | HAS3 | -
(arm) | hyaluronan biosynthesis, precursor 1 [extracellular] + UDP-glucuronate [cytosol] + UDP-N-acetylglucosamine [cytosol] → pmet_HMR_7569 [extracellular] | several | - | HAS3 or HAS1 or HAS2 | -
(No1) | 4027.52 prot_O00219 [extracellular] + pmet_HMR_7569 [extracellular] → hyaluronate [extracellular] + 2 UDP [cytosol] | several | - | HAS3 | -
HMR_7570 | hyaluronate [extracellular] → hyaluronate [lysosome] | several | - | - | -
(No2) | 4027.52 prot_Q92839 [extracellular] + pmet_HMR_7569 [extracellular] → hyaluronate [extracellular] + 2 UDP [cytosol] | several | - | HAS1 | -
(No3) | 4027.52 prot_Q92819 [extracellular] + pmet_HMR_7569 [extracellular] → hyaluronate [extracellular] + 2 UDP [cytosol] | several | - | HAS2 | -
(No2) | pmet_HMR_7568 [cytosol] + 4027.52 prot_Q92839 [extracellular] → hyaluronan biosynthesis, precursor 1 [extracellular] + 2 UDP [cytosol] | several | - | HAS1 | -
(No3) | pmet_HMR_7568 [cytosol] + 4027.52 prot_Q92819 [extracellular] → hyaluronan biosynthesis, precursor 1 [extracellular] + 2 UDP [cytosol] | several | - | HAS2 | -
HMR_4881 | UDP-N-acetylglucosamine [cytosol] + UMP [endoplasmic reticulum] → UDP-N-acetylglucosamine [endoplasmic reticulum] + UMP [cytosol] | several | - | SLC35D2 or SLC35D2-HSD17B3 | -
HMR 7715 | UMP [cytosol] → UMP [lysosome] | several | - | - | -
(reversible) | UMP [lysosome] → UMP [cytosol] | several | - | - | -
HMR_0917 | UMP [cytosol] → UMP [Golgi apparatus] | several | - | - | -
HMR_0918 | UDP-galactose [cytosol] + UMP [Golgi apparatus] → UDP-galactose [Golgi apparatus] + UMP [cytosol] | several | - | SLC35A3 or SLC35D2 or SLC35B4 or SLC35D2-HSD17B3 | -
(reversible) | UDP-galactose [Golgi apparatus] + UMP [cytosol] → UDP-galactose [cytosol] + UMP [Golgi apparatus] | several | - | SLC35A3 or SLC35D2 or SLC35B4 or SLC35D2-HSD17B3 | -
HMR_8856 | UDP-galactose [cytosol] → UDP-galactose [Golgi apparatus] | several | - | - | -
HMR 6385 | UDP-galactose [cytosol] + UMP [endoplasmic reticulum] → UDP-galactose [endoplasmic reticulum] + UMP [cytosol] | several | - | SLC35A2 | -
HMR_4126 | UDP-xylose [endoplasmic reticulum] + UMP [cytosol] → UDP-xylose [cytosol] + UMP [endoplasmic reticulum] | several | - | - | -
HMR_4125 | UDP-xylose [cytosol] + UMP [Golgi apparatus] → UDP-xylose [Golgi apparatus] + UMP [cytosol] | several | - | SLC35B4 | -
(reversible) | UDP-xylose [Golgi apparatus] + UMP [cytosol] → UDP-xylose [cytosol] + UMP [Golgi apparatus] | several | - | SLC35B4 | -
HMR_7434 | UDP-N-acetylglucosamine [cytosol] + UMP [Golgi apparatus] → UDP-N-acetylglucosamine [Golgi apparatus] + UMP [cytosol] | several | - | SLC35D2 or SLC35D2-HSD17B3 | -
(reversible) | UDP-N-acetylglucosamine [Golgi apparatus] + UMP [cytosol] → UDP-N-acetylglucosamine [cytosol] + UMP [Golgi apparatus] | several | - | SLC35D2 or SLC35D2-HSD17B3 | -
HMR_7435 | UDP-N-acetylglucosamine [cytosol] → UDP-N-acetylglucosamine [Golgi apparatus] | several | - | - | -
HMR_8859 | UMP [cytosol] → UMP [endoplasmic reticulum] | several | - | - | -
(reversible) | UMP [endoplasmic reticulum] → UMP [cytosol] | several | - | - | -
UDPgalactose Transport (Nuclear) | UDP-galactose [cytosol] → UDP-galactose [nucleus] | several | - | - | -
UDPgalactose Transport, Endoplasmatic Reticulum | UDP-galactose [cytosol] → UDP-galactose [endoplasmic reticulum] | several | - | - | -
HMR_7732 | dephospho-CoA [cytosol] → dephospho-CoA [lysosome] | several | - | - | -
(reversible) | dephospho-CoA [lysosome] → dephospho-CoA [cytosol] | several | - | - | -
HMR_7927 | 10-formyl-THF [cytosol] → 10-formyl-THF [lysosome] | several | - | - | -
(reversible) | 10-formyl-THF [lysosome] → 10-formyl-THF [cytosol] | several | - | - | -
10-Formyltetrahydrofolate Mitochondrial Transport via Diffusion | 10-formyl-THF [cytosol] → 10-formyl-THF [mitochondria] | several | - | - | -
10-Formyltetrahydrofolate Mitochondrial Transport via Diffusion (reversible) | 10-formyl-THF [mitochondria] → 10-formyl-THF [cytosol] | several | - | - | -
HMR_8131 | dihydrofolate [cytosol] → dihydrofolate [lysosome] | several | - | - | -
(reversible) | dihydrofolate [lysosome] → dihydrofolate [cytosol] | several | - | - | -
Dihydrofolate Reversible Mitochondrial Transport | dihydrofolate [cytosol] → dihydrofolate [mitochondria] | several | 2.8.2.2 | - | -
Dihydrofolate Reversible Mitochondrial Transport (reversible) | dihydrofolate [mitochondria] → dihydrofolate [cytosol] | several | 2.8.2.2 | - | -
HMR_8196 | beta-GalNAc-globoside [cytosol] → beta-GalNAc-globoside [lysosome] | several | - | - | -
(reversible) | beta-GalNAc-globoside [lysosome] → beta-GalNAc-globoside [cytosol] | several | - | - | -
HMR_8195 | beta-GalNAc-globoside [cytosol] → beta-GalNAc-globoside [Golgi apparatus] | several | - | - | -
(reversible) | beta-GalNAc-globoside [Golgi apparatus] → beta-GalNAc-globoside [cytosol] | several | - | - | -
HMR_8200 | alpha-GalNAc-globoside [cytosol] → alpha-GalNAc-globoside [lysosome] | several | - | - | -
(reversible) | alpha-GalNAc-globoside [lysosome] → alpha-GalNAc-globoside [cytosol] | several | - | - | -
HMR_8199 | alpha-GalNAc-globoside [cytosol] → alpha-GalNAc-globoside [Golgi apparatus] | several | - | - | -
(reversible) | alpha-GalNAc-globoside [Golgi apparatus] → alpha-GalNAc-globoside [cytosol] | several | - | - | -
HMR_8208 | sulfatide galactocerebroside [cytosol] → sulfatide galactocerebroside [lysosome] | several | - | - | -
(reversible) | sulfatide galactocerebroside [lysosome] → sulfatide galactocerebroside [cytosol] | several | - | - | -
HMR_8207 | sulfatide galactocerebroside [cytosol] → sulfatide galactocerebroside [Golgi apparatus] | several | - | - | -
(reversible) | sulfatide galactocerebroside [Golgi apparatus] → sulfatide galactocerebroside [cytosol] | several | - | - | -
HMR_8216 | digalactosylceramide [cytosol] → digalactosylceramide [lysosome] | several | - | - | -
(reversible) | digalactosylceramide [lysosome] → digalactosylceramide [cytosol] | several | - | - | -
HMR_8215 | digalactosylceramide [cytosol] → digalactosylceramide [Golgi apparatus] | several | - | - | -
(reversible) | digalactosylceramide [Golgi apparatus] → digalactosylceramide [cytosol] | several | - | - | -
HMR_8244 | phosphocholine [cytosol] → phosphocholine [lysosome] | several | - | - | -
(reversible) | phosphocholine [lysosome] → phosphocholine [cytosol] | several | - | - | -
HMR_8243 | phosphocholine [cytosol] → phosphocholine [Golgi apparatus] | several | - | - | -
(reversible) | phosphocholine [Golgi apparatus] → phosphocholine [cytosol] | several | - | - | -
Choline Phosphate Intracellular Transport | phosphocholine [cytosol] → phosphocholine [nucleus] | several | - | - | -
Choline Phosphate Intracellular Transport (reversible) | phosphocholine [nucleus] → phosphocholine [cytosol] | several | - | - | -
Transport of Choline Phosphate (reversible) | phosphocholine [cytosol] → phosphocholine [extracellular] | several | - | - | -
Transport of Choline Phosphate | phosphocholine [extracellular] → phosphocholine [cytosol] | several | - | - | -
HMR_8490 | dCMP [cytosol] → dCMP [lysosome] | several | - | - | -
(reversible) | dCMP [lysosome] → dCMP [cytosol] | several | - | - | -
Transport of dCMP (reversible) | dCMP [cytosol] → dCMP [extracellular] | several | - | - | -
Transport of dCMP | dCMP [extracellular] → dCMP [cytosol] | several | - | - | -
DCMPtm (reversible) | dCMP [cytosol] → dCMP [mitochondria] | several | - | - | -
DCMPtm | dCMP [mitochondria] → dCMP [cytosol] | several | - | - | -
HMR_8491 | dAMP [cytosol] → dAMP [lysosome] | several | - | - | -
(reversible) | dAMP [lysosome] → dAMP [cytosol] | several | - | - | -
HMR 8590 | maltotriose [cytosol] → maltotriose [lysosome] | several | - | - | -
(reversible) | maltotriose [lysosome] → maltotriose [cytosol] | several | - | - | -
HMR_8887 | glucuronate [cytosol] + H+ [cytosol] → glucuronate [lysosome] + H+ [lysosome] | several | - | SLC17A5 | -
(reversible) | glucuronate [lysosome] + H+ [lysosome] → glucuronate [cytosol] + H+ [cytosol] | several | - | SLC17A5 | -